241025_M6 (carothersresearch/ECFERS): genome-scale metabolic model of an organism or community that the file does not name
File 241025_M6.sbml in the GitHub repository carothersresearch/ECFERS.

The model has 163 reactions, 437 metabolites and 0 genes. Metabolites by compartment: default_compartment 437.

Subsystems (reactions, genes):
- Reactions with no subsystem: 163, 0